Biosynthesis of nucleotide sugars - Debaryomyces hansenii
KEGG pathway dha01250
Organism: Debaryomyces hansenii (Eukaryotes > Fungi > Ascomycetes > Pichiomycetes)
Projected from a reference pathway through KEGG orthologs, so not all of it need apply to this organism.
Class: Pathway map

UDP-GlcNAc biosynthesis, eukaryotes, Fru-6P => UDP-GlcNAc (module M00892, complete in this genome):
Step 1: D-Fructose 6-phosphate => D-Glucosamine 6-phosphate. L-Glutamine + D-Fructose 6-phosphate <=> L-Glutamate + D-Glucosamine 6-phosphate (R00768, EC 2.6.1.16). Catalysed by glutamine---fructose-6-phosphate transaminase (isomerizing): DEHA2G02222g.
Step 2: D-Glucosamine 6-phosphate => N-Acetyl-D-glucosamine 6-phosphate. Acetyl-CoA + D-Glucosamine 6-phosphate <=> CoA + N-Acetyl-D-glucosamine 6-phosphate (R02058, EC 2.3.1.4). Catalysed by glucosamine-phosphate N-acetyltransferase: DEHA2B05126g.
Step 3: N-Acetyl-D-glucosamine 6-phosphate <=> N-Acetyl-alpha-D-glucosamine 1-phosphate (R08193, EC 5.4.2.3). Catalysed by phosphoacetylglucosamine mutase: DEHA2D04972g.
Step 4: N-Acetyl-alpha-D-glucosamine 1-phosphate => UDP-N-acetyl-alpha-D-glucosamine. UTP + N-Acetyl-alpha-D-glucosamine 1-phosphate <=> Diphosphate + UDP-N-acetyl-alpha-D-glucosamine (R00416, EC 2.7.7.23). Catalysed by UDP-N-acetylglucosamine/UDP-N-acetylgalactosamine diphosphorylase: DEHA2G24354g.

UDP-Glc biosynthesis, Glc => UDP-Glc (module M00549, complete in this genome):
Step 1: alpha-D-Glucose => alpha-D-Glucose 6-phosphate. ATP + alpha-D-Glucose <=> ADP + alpha-D-Glucose 6-phosphate (R01786, EC 2.7.1.1). Catalysed by hexokinase: DEHA2E06556g, DEHA2F13992g, DEHA2F24618g.
Step 2: alpha-D-Glucose 6-phosphate => D-Glucose 1-phosphate. D-Glucose 1-phosphate <=> alpha-D-Glucose 6-phosphate (R00959, EC 5.4.2.2). Catalysed by phosphoglucomutase: DEHA2C05258g, DEHA2F03036g.
Step 3: D-Glucose 1-phosphate => UDP-glucose. UTP + D-Glucose 1-phosphate <=> Diphosphate + UDP-glucose (R00289, EC 2.7.7.9). Catalysed by UTP--glucose-1-phosphate uridylyltransferase: DEHA2G22990g.

GDP-Man biosynthesis, Man => GDP-Man (module M01015, complete in this genome):
Step 1: D-Mannose => D-Mannose 6-phosphate. ATP + D-Mannose <=> ADP + D-Mannose 6-phosphate (R01326, EC 2.7.1.1). Catalysed by hexokinase: DEHA2E06556g, DEHA2F13992g, DEHA2F24618g.
Step 2: D-Mannose 6-phosphate <=> D-Mannose 1-phosphate (R01818, EC 5.4.2.8). Catalysed by phosphomannomutase: DEHA2C01518g.
Step 3: D-Mannose 1-phosphate => GDP-mannose. GTP + D-Mannose 1-phosphate <=> Diphosphate + GDP-mannose (R00885, EC 2.7.7.13). Catalysed by mannose-1-phosphate guanylyltransferase: DEHA2E15862g, DEHA2F01056g.

UDP-Gal biosynthesis, Gal => UDP-Gal (module M00554, complete in this genome):
Step 1: alpha-D-Galactose => alpha-D-Galactose 1-phosphate. ATP + alpha-D-Galactose <=> ADP + alpha-D-Galactose 1-phosphate (R01092, EC 2.7.1.6). Catalysed by galactokinase: DEHA2C02486g.
Step 2: alpha-D-Galactose 1-phosphate => UDP-alpha-D-galactose. UDP-glucose + alpha-D-Galactose 1-phosphate <=> D-Glucose 1-phosphate + UDP-alpha-D-galactose (R00955, EC 2.7.7.12). Catalysed by UDPglucose--hexose-1-phosphate uridylyltransferase: DEHA2C02376g.

Further reactions:
dTDP-glucose => dTDP-4-oxo-6-deoxy-D-glucose. dTDP-glucose <=> dTDP-4-oxo-6-deoxy-D-glucose + H2O (R06513, EC 4.2.1.46). Catalysed by dTDP-glucose 4,6-dehydratase: DEHA2C02398g.
D-Fructose 6-phosphate <=> D-Mannose 6-phosphate. D-Mannose 6-phosphate <=> D-Fructose 6-phosphate (R00772, EC 5.3.1.8). Catalysed by mannose-6-phosphate isomerase: DEHA2B09350g.
N-Acetyl-alpha-D-galactosamine 1-phosphate => UDP-N-acetyl-D-galactosamine. UTP + N-Acetyl-alpha-D-galactosamine 1-phosphate <=> Diphosphate + UDP-N-acetyl-D-galactosamine (R10183, EC 2.7.7.83). Catalysed by UDP-N-acetylglucosamine/UDP-N-acetylgalactosamine diphosphorylase: DEHA2G24354g.
myo-Inositol => D-Glucuronate. myo-Inositol + Oxygen <=> D-Glucuronate + H2O (R01184, EC 1.13.99.1). Catalysed by inositol oxygenase: DEHA2E22418g.
UDP-glucose <=> UDP-alpha-D-galactose (R00291, EC 5.1.3.2). Catalysed by UDP-glucose 4-epimerase: DEHA2C02464g.
alpha-D-Glucose 6-phosphate <=> D-Fructose 6-phosphate (R13199, EC 5.3.1.9). Catalysed by glucose-6-phosphate isomerase: DEHA2F13156g.
D-Fructose => D-Fructose 6-phosphate. ATP + D-Fructose <=> ADP + D-Fructose 6-phosphate (R00760, EC 2.7.1.1). Catalysed by hexokinase: DEHA2E06556g, DEHA2F13992g, DEHA2F24618g.
D-Glucosamine => D-Glucosamine 6-phosphate. ATP + D-Glucosamine <=> ADP + D-Glucosamine 6-phosphate (R01961, EC 2.7.1.1). Catalysed by hexokinase: DEHA2E06556g, DEHA2F13992g, DEHA2F24618g.

Modules complete in this genome:
UDP-Glc biosynthesis, Glc => UDP-Glc (M00549)
UDP-Gal biosynthesis, Gal => UDP-Gal (M00554)
UDP-GlcNAc biosynthesis, eukaryotes, Fru-6P => UDP-GlcNAc (M00892)
GDP-Man biosynthesis, Man => GDP-Man (M01015)
GDP-Man biosynthesis, Fru-6P => GDP-Man (M01000)
